AGORA2 Bacillus cereus AH1271: Squalene and cholesterol synthesis
Organism: Bacillus cereus AH1271
4 reactions and 6 genes.

1. Diphosphomevalonate Decarboxylase, Cytosol
   (R)-5-Diphosphomevalonate + ATP => ADP + CO2 + Isopentenyl diphosphate + phosphate  (cytosol)
   Genes: WP_000252609.1
   MetaNetX MNXR68753

2. Isopentenyl-Diphosphate D-Isomerase, EC 5.3.3.2
   Isopentenyl diphosphate <=> Dimethylallyl diphosphate  (cytosol)
   Genes: BCERE0028_RS06995
   Rhea 23287; KEGG R01123; MetaNetX MNXR100796

3. (2E,6E)-farnesyl-diphosphate diphosphate-lyase(alpha-farnesene-forming)
   Farnesyl diphosphate <=> alpha-Farnesene + Diphosphate  (cytosol)
   Genes: BCERE0028_RS07080 or WP_001269356.1

4. Mevalonate Kinase (ATP) Cytosol
   ATP + (R)-mevalonate => (R)-5-phosphonatomevalonate(3-) + ADP + H+  (cytosol)
   Genes: WP_000755110.1 or BCERE0028_RS27030
   MetaNetX MNXR3507